Transport, periplasmatic in Escherichia coli P0304777 8 (part 1 of 6)
Subsystem of AGORA2 Escherichia coli P0304777 8, a genome-scale metabolic model of Escherichia coli P0304777 8, version 2.01. It holds 1148 reactions.

1. 1,5-Diaminopentane diffusion extracellular to periplasm (15DAPtex)
   1,5-Diaminopentane [extracellular space] <-> 1,5-Diaminopentane [periplasm]

2. Lysine/Cadaverine antiporter, periplasmatic (CADVtpp)
   1,5-Diaminopentane [cytosol] + proton [periplasm] + L-lysine [periplasm] <-> 1,5-Diaminopentane [periplasm] + proton [cytosol] + L-lysine [cytosol]

3. L-lysine reversible transport via proton symport, periplasmatic (LYSt2rpp)
   proton [periplasm] + L-lysine [periplasm] <-> proton [cytosol] + L-lysine [cytosol]

4. L-lysine transport out via proton antiport (cytoplasm to extracellular), periplasmatic (LYSt3pp)
   proton [periplasm] + L-lysine [cytosol] -> proton [cytosol] + L-lysine [periplasm]

5. L-lysine diffusion extracellular to periplasm (LYS_Ltex)
   L-lysine [extracellular space] <-> L-lysine [periplasm]

6. 1,5-Diaminopentane (cadaverine) export, periplasmatic (15DAPtpp)
   1,5-Diaminopentane [cytosol] -> 1,5-Diaminopentane [periplasm]

7. 1-hydroxy S-ibuprofen-glucuronide diffusion extracellular to periplasm (1HIBUPGLU_Stex)
   1-hydroxy S-ibuprofen-glucuronide [extracellular space] <-> 1-hydroxy S-ibuprofen-glucuronide [periplasm]

8. Glucuronate transport in via proton symport (in),1-hydroxy S-ibuprofen-glucuronide, periplasmatic (1HIBUPGLU_St2pp)
   1-hydroxy S-ibuprofen-glucuronide [periplasm] + proton [periplasm] -> 1-hydroxy S-ibuprofen-glucuronide [cytosol] + proton [cytosol]

9. beta-glucuronidase reaction product export,1-hydroxy S-ibuprofen, periplasmatic (1HIBUP_Stepp)
   1-hydroxy S-ibuprofen [cytosol] -> 1-hydroxy S-ibuprofen [periplasm]

10. 1-hydroxy S-ibuprofen diffusion extracellular to periplasm (1HIBUP_Stex)
   1-hydroxy S-ibuprofen [extracellular space] <-> 1-hydroxy S-ibuprofen [periplasm]

11. 1-OH-midazolam-glucuronide diffusion extracellular to periplasm (1HMDGLUCtex)
   1-OH-midazolam-glucuronide [extracellular space] <-> 1-OH-midazolam-glucuronide [periplasm]

12. Glucuronate transport in via proton symport 1-OH-midazolam-glucuronide, periplasmatic (1HMDGLUCt2pp)
   1-OH-midazolam-glucuronide [periplasm] + proton [periplasm] -> 1-OH-midazolam-glucuronide [cytosol] + proton [cytosol]

13. beta-glucuronidase reaction product export 1-OH-midazolam, periplasmatic (1OHMDZtepp)
   1-OH-midazolam [cytosol] -> 1-OH-midazolam [periplasm]

14. 1-OH-midazolam diffusion extracellular to periplasm (1OHMDZtex)
   1-OH-midazolam [extracellular space] <-> 1-OH-midazolam [periplasm]

15. 2-Dehydro-3-deoxy-D-gluconate diffusion extracellular to periplasm (2DDGLCNtex)
   2-Dehydro-3-deoxy-D-gluconate [extracellular space] <-> 2-Dehydro-3-deoxy-D-gluconate [periplasm]

16. 2-dehydro-3-deoxy-D-gluconate transport via proton symport, reversible, periplasmatic (DDGLCNt2rpp)
   2-Dehydro-3-deoxy-D-gluconate [periplasm] + proton [periplasm] <-> 2-Dehydro-3-deoxy-D-gluconate [cytosol] + proton [cytosol]

17. 2-Demethylmenaquinone 8 diffusion extracellular to periplasm (2DMMQ8tex)
   2-Demethylmenaquinone 8 [extracellular space] <-> 2-Demethylmenaquinone 8 [periplasm]

18. 2-Demethylmenaquinone 8 uptake via ABC transporter, periplasmatic (2DMMQ8abcpp)
   2-Demethylmenaquinone 8 [periplasm] + ATP [cytosol] + Water [cytosol] -> 2-Demethylmenaquinone 8 [cytosol] + ADP [cytosol] + proton [cytosol] + hydrogenphosphate [cytosol]

19. 2-hydroxy-atorvastatin-acyl-glucuronide diffusion extracellular to periplasm (2HATVACIDGLUCtex)
   2-hydroxy-atorvastatin-acyl-glucuronide [extracellular space] <-> 2-hydroxy-atorvastatin-acyl-glucuronide [periplasm]

20. Glucuronate transport in via proton symport 2-hydroxy-atorvastatin-acyl-glucuronide, periplasmatic (2HATVACIDGLUCt2pp)
   2-hydroxy-atorvastatin-acyl-glucuronide [periplasm] + proton [periplasm] -> 2-hydroxy-atorvastatin-acyl-glucuronide [cytosol] + proton [cytosol]

21. beta-glucuronidase reaction product export 2-hydroxy-atorvastatin-acid / ortho-hydroxy-atorvastatin acid, periplasmatic (2HATVACIDtepp)
   2-hydroxy-atorvastatin-acid / ortho-hydroxy-atorvastatin acid [cytosol] -> 2-hydroxy-atorvastatin-acid / ortho-hydroxy-atorvastatin acid [periplasm]

22. 2-hydroxy-atorvastatin-acid / ortho-hydroxy-atorvastatin acid diffusion extracellular to periplasm (2HATVACIDtex)
   2-hydroxy-atorvastatin-acid / ortho-hydroxy-atorvastatin acid [extracellular space] <-> 2-hydroxy-atorvastatin-acid / ortho-hydroxy-atorvastatin acid [periplasm]

23. 2-hydroxy-atorvastatin-lactone-glucuronide diffusion extracellular to periplasm (2HATVLACGLUCtex)
   2-hydroxy-atorvastatin-lactone-glucuronide [extracellular space] <-> 2-hydroxy-atorvastatin-lactone-glucuronide [periplasm]

24. Glucuronate transport in via proton symport 2-hydroxy-atorvastatin-lactone-glucuronide, periplasmatic (2HATVLACGLUCt2pp)
   2-hydroxy-atorvastatin-lactone-glucuronide [periplasm] + proton [periplasm] -> 2-hydroxy-atorvastatin-lactone-glucuronide [cytosol] + proton [cytosol]

25. beta-glucuronidase reaction product export 2-hydroxy-atorvastatin-lactone / ortho-hydroxy-atorvastatin lactone, periplasmatic (2HATVLACtepp)
   2-hydroxy-atorvastatin-lactone / ortho-hydroxy-atorvastatin lactone [cytosol] -> 2-hydroxy-atorvastatin-lactone / ortho-hydroxy-atorvastatin lactone [periplasm]

26. 2-hydroxy-atorvastatin-lactone / ortho-hydroxy-atorvastatin lactone diffusion extracellular to periplasm (2HATVLACtex)
   2-hydroxy-atorvastatin-lactone / ortho-hydroxy-atorvastatin lactone [extracellular space] <-> 2-hydroxy-atorvastatin-lactone / ortho-hydroxy-atorvastatin lactone [periplasm]

27. 2-hydroxy S-ibuprofen-glucuronide diffusion extracellular to periplasm (2HIBUPGLU_Stex)
   2-hydroxy S-ibuprofen-glucuronide [extracellular space] <-> 2-hydroxy S-ibuprofen-glucuronide [periplasm]

28. Glucuronate transport in via proton symport (in),2-hydroxy S-ibuprofen-glucuronide, periplasmatic (2HIBUPGLU_St2pp)
   2-hydroxy S-ibuprofen-glucuronide [periplasm] + proton [periplasm] -> 2-hydroxy S-ibuprofen-glucuronide [cytosol] + proton [cytosol]

29. beta-glucuronidase reaction product export,2-hydroxy-S-ibuprofen, periplasmatic (2HIBUP_Stepp)
   2-hydroxy-S-ibuprofen [cytosol] -> 2-hydroxy-S-ibuprofen [periplasm]

30. 2-hydroxy-S-ibuprofen diffusion extracellular to periplasm (2HIBUP_Stex)
   2-hydroxy-S-ibuprofen [extracellular space] <-> 2-hydroxy-S-ibuprofen [periplasm]

31. 2-Hydroxyphenylacetate diffusion extracellular to periplasm (2HYOXPLACtex)
   2-Hydroxyphenylacetate [extracellular space] <-> 2-Hydroxyphenylacetate [periplasm]

32. 2-Hydroxyphenylacetate transport in via proton symport reversible, periplasmatic (2HYOXPLACt2rpp)
   2-Hydroxyphenylacetate [periplasm] + proton [periplasm] <-> 2-Hydroxyphenylacetate [cytosol] + proton [cytosol]

33. 2-Oxobutanoate diffusion extracellular to periplasm (2OBUTtex)
   2-Oxobutanoate [extracellular space] <-> 2-Oxobutanoate [periplasm]

34. 2-Oxobutanoate transport via proton symport, reversible, periplasmatic (2OBUTt2rpp)
   2-Oxobutanoate [periplasm] + proton [periplasm] <-> 2-Oxobutanoate [cytosol] + proton [cytosol]

35. 2-Hydroxy Carbamazepine Glucuronide diffusion extracellular to periplasm (2OH_CBZ_GLCtex)
   2-Hydroxy Carbamazepine Glucuronide [extracellular space] <-> 2-Hydroxy Carbamazepine Glucuronide [periplasm]

36. Glucuronate transport in via proton symport 2-Hydroxy Carbamazepine Glucuronide, periplasmatic (2OH_CBZ_GLCt2pp)
   2-Hydroxy Carbamazepine Glucuronide [periplasm] + proton [periplasm] -> 2-Hydroxy Carbamazepine Glucuronide [cytosol] + proton [cytosol]

37. beta-glucuronidase reaction product export 2-Hydroxycarbamazepine, periplasmatic (2OH_CBZtepp)
   2-Hydroxycarbamazepine [cytosol] -> 2-Hydroxycarbamazepine [periplasm]

38. 2-Hydroxycarbamazepine diffusion extracellular to periplasm (2OH_CBZtex)
   2-Hydroxycarbamazepine [extracellular space] <-> 2-Hydroxycarbamazepine [periplasm]

39. 2-Hydroxymetronidazole Glucuronide diffusion extracellular to periplasm (2OH_MTZ_GLCtex)
   2-Hydroxymetronidazole Glucuronide [extracellular space] <-> 2-Hydroxymetronidazole Glucuronide [periplasm]

40. Glucuronate transport in via proton symport 2-Hydroxymetronidazole Glucuronide, periplasmatic (2OH_MTZ_GLCt2pp)
   2-Hydroxymetronidazole Glucuronide [periplasm] + proton [periplasm] -> 2-Hydroxymetronidazole Glucuronide [cytosol] + proton [cytosol]

41. beta-glucuronidase reaction product export 2-Hydroxymetronidazole, periplasmatic (2OH_MTZtepp)
   2-Hydroxymetronidazole [cytosol] -> 2-Hydroxymetronidazole [periplasm]

42. 2-Hydroxymetronidazole diffusion extracellular to periplasm (2OH_MTZtex)
   2-Hydroxymetronidazole [extracellular space] <-> 2-Hydroxymetronidazole [periplasm]

43. (3,4-dihydroxyphenyl)acetate diffusion extracellular to periplasm (34DHPHAtex)
   (3,4-dihydroxyphenyl)acetate [extracellular space] <-> (3,4-dihydroxyphenyl)acetate [periplasm]

44. (3,4-dihydroxyphenyl)acetate transport in via proton symport reversible, periplasmatic (34DHPHAt2rpp)
   (3,4-dihydroxyphenyl)acetate [periplasm] + proton [periplasm] <-> (3,4-dihydroxyphenyl)acetate [cytosol] + proton [cytosol]

45. 3-hydroxy S-ibuprofen-glucuronide diffusion extracellular to periplasm (3HIBUPGLU_Stex)
   3-hydroxy S-ibuprofen-glucuronide [extracellular space] <-> 3-hydroxy S-ibuprofen-glucuronide [periplasm]

46. Glucuronate transport in via proton symport (in),3-hydroxy S-ibuprofen-glucuronide, periplasmatic (3HIBUPGLU_St2pp)
   3-hydroxy S-ibuprofen-glucuronide [periplasm] + proton [periplasm] -> 3-hydroxy S-ibuprofen-glucuronide [cytosol] + proton [cytosol]

47. beta-glucuronidase reaction product export,3-hydroxy S-ibuprofen, periplasmatic (3HIBUP_Stepp)
   3-hydroxy S-ibuprofen [cytosol] -> 3-hydroxy S-ibuprofen [periplasm]

48. 3-hydroxy S-ibuprofen diffusion extracellular to periplasm (3HIBUP_Stex)
   3-hydroxy S-ibuprofen [extracellular space] <-> 3-hydroxy S-ibuprofen [periplasm]

49. 3-Hydroxyphenylacetate diffusion extracellular to periplasm (3HPHACtex)
   3-Hydroxyphenylacetate [extracellular space] <-> 3-Hydroxyphenylacetate [periplasm]

50. 3-Hydroxyphenylacetate transport in via proton symport reversible, periplasmatic (33HPHACt2rpp)
   3-Hydroxyphenylacetate [periplasm] + proton [periplasm] <-> 3-Hydroxyphenylacetate [cytosol] + proton [cytosol]

51. beta-glucuronidase reaction product export 3-methoxy-acetaminophen, periplasmatic (3MEACMPtepp)
   3-methoxy-acetaminophen [cytosol] -> 3-methoxy-acetaminophen [periplasm]

52. 3-methoxy-acetaminophen diffusion extracellular to periplasm (3MEACMPtex)
   3-methoxy-acetaminophen [extracellular space] <-> 3-methoxy-acetaminophen [periplasm]

53. 3-Hydroxy Carbamazepine Glucuronide diffusion extracellular to periplasm (3OH_CBZ_GLCtex)
   3-Hydroxy Carbamazepine Glucuronide [extracellular space] <-> 3-Hydroxy Carbamazepine Glucuronide [periplasm]

54. Glucuronate transport in via proton symport 3-Hydroxy Carbamazepine Glucuronide, periplasmatic (3OH_CBZ_GLCt2pp)
   3-Hydroxy Carbamazepine Glucuronide [periplasm] + proton [periplasm] -> 3-Hydroxy Carbamazepine Glucuronide [cytosol] + proton [cytosol]

55. beta-glucuronidase reaction product export 3-Hydroxycarbamazepine, periplasmatic (3OH_CBZtepp)
   3-Hydroxycarbamazepine [cytosol] -> 3-Hydroxycarbamazepine [periplasm]

56. 3-Hydroxycarbamazepine diffusion extracellular to periplasm (3OH_CBZtex)
   3-Hydroxycarbamazepine [extracellular space] <-> 3-Hydroxycarbamazepine [periplasm]

57. 3-Hydroxydesloratadine Glucuronide diffusion extracellular to periplasm (3OH_DLOR_GLCtex)
   3-Hydroxydesloratadine Glucuronide [extracellular space] <-> 3-Hydroxydesloratadine Glucuronide [periplasm]

58. Glucuronate transport in via proton symport 3-Hydroxydesloratadine Glucuronide, periplasmatic (3OH_DLOR_GLCt2pp)
   3-Hydroxydesloratadine Glucuronide [periplasm] + proton [periplasm] -> 3-Hydroxydesloratadine Glucuronide [cytosol] + proton [cytosol]

59. beta-glucuronidase reaction product export 3-Hydroxydesloratadine, periplasmatic (3OH_DLORtepp)
   3-Hydroxydesloratadine [cytosol] -> 3-Hydroxydesloratadine [periplasm]

60. 3-Hydroxydesloratadine diffusion extracellular to periplasm (3OH_DLORtex)
   3-Hydroxydesloratadine [extracellular space] <-> 3-Hydroxydesloratadine [periplasm]

61. 3-Hydroxy N-Desethylamiodarone Glucuronide (3-Hydroxy_MDEA_Glc) (M15) diffusion extracellular to periplasm (3OH_MDEA_GLCtex)
   3-Hydroxy N-Desethylamiodarone Glucuronide (3-Hydroxy_MDEA_Glc) (M15) [extracellular space] <-> 3-Hydroxy N-Desethylamiodarone Glucuronide (3-Hydroxy_MDEA_Glc) (M15) [periplasm]

62. Glucuronate transport in via proton symport 3-Hydroxy N-Desethylamiodarone Glucuronide (3-Hydroxy_MDEA_Glc) (M15), periplasmatic (3OH_MDEA_GLCt2pp)
   3-Hydroxy N-Desethylamiodarone Glucuronide (3-Hydroxy_MDEA_Glc) (M15) [periplasm] + proton [periplasm] -> 3-Hydroxy N-Desethylamiodarone Glucuronide (3-Hydroxy_MDEA_Glc) (M15) [cytosol] + proton [cytosol]

63. beta-glucuronidase reaction product export 3-Hydroxy N-Desethylamiodarone (3-Hydroxy_MDEA) (M8), periplasmatic (3OH_MDEAtepp)
   3-Hydroxy N-Desethylamiodarone (3-Hydroxy_MDEA) (M8) [cytosol] -> 3-Hydroxy N-Desethylamiodarone (3-Hydroxy_MDEA) (M8) [periplasm]

64. 3-Hydroxy N-Desethylamiodarone (3-Hydroxy_MDEA) (M8) diffusion extracellular to periplasm (3OH_MDEAtex)
   3-Hydroxy N-Desethylamiodarone (3-Hydroxy_MDEA) (M8) [extracellular space] <-> 3-Hydroxy N-Desethylamiodarone (3-Hydroxy_MDEA) (M8) [periplasm]

65. 3-Hydroxymorphinan O-Glucuronide diffusion extracellular to periplasm (3OH_MXN_GLCtex)
   3-Hydroxymorphinan O-Glucuronide [extracellular space] <-> 3-Hydroxymorphinan O-Glucuronide [periplasm]

66. Glucuronate transport in via proton symport 3-Hydroxymorphinan O-Glucuronide, periplasmatic (3OH_MXN_GLCt2pp)
   3-Hydroxymorphinan O-Glucuronide [periplasm] + proton [periplasm] -> 3-Hydroxymorphinan O-Glucuronide [cytosol] + proton [cytosol]

67. beta-glucuronidase reaction product export 3-Hydroxymorphinan, periplasmatic (3OH_MXNtepp)
   3-Hydroxymorphinan [cytosol] -> 3-Hydroxymorphinan [periplasm]

68. 3-Hydroxymorphinan diffusion extracellular to periplasm (3OH_MXNtex)
   3-Hydroxymorphinan [extracellular space] <-> 3-Hydroxymorphinan [periplasm]

69. 4-Aminobutanoate diffusion extracellular to periplasm (4ABUTtex)
   4-Aminobutanoate [extracellular space] <-> 4-Aminobutanoate [periplasm]

70. 4-aminobutyrate reversible transport in via proton symport, irreversible, periplasmatic (ABUTt2pp)
   4-Aminobutanoate [periplasm] + proton [periplasm] -> 4-Aminobutanoate [cytosol] + proton [cytosol]

71. 4-aminobutyrate/glutamate antiport, periplasmatic (GLUABUTt7pp)
   4-Aminobutanoate [cytosol] + L-glutamate [periplasm] <-> 4-Aminobutanoate [periplasm] + L-glutamate [cytosol]

72. 4-Aminobenzoate diffusion extracellular to periplasm (4ABZtex)
   4-Aminobenzoate [extracellular space] <-> 4-Aminobenzoate [periplasm]

73. 4-aminobenzoic acid transport via proton symport, periplasmatic (4ABZt2pp)
   4-Aminobenzoate [periplasm] + proton [periplasm] -> 4-Aminobenzoate [cytosol] + proton [cytosol]

74. 4-Dehydroxytempol 1-O-Glucuronide diffusion extracellular to periplasm (4DH_TPNO_1GLCtex)
   4-Dehydroxytempol 1-O-Glucuronide [extracellular space] <-> 4-Dehydroxytempol 1-O-Glucuronide [periplasm]

75. Glucuronate transport in via proton symport 4-Dehydroxytempol 1-O-Glucuronide, periplasmatic (4DH_TPNO_1GLCt2pp)
   4-Dehydroxytempol 1-O-Glucuronide [periplasm] + proton [periplasm] -> 4-Dehydroxytempol 1-O-Glucuronide [cytosol] + proton [cytosol]

76. beta-glucuronidase reaction product export 4-Dehydroxytempol, periplasmatic (4DH_TPNOtepp)
   4-Dehydroxytempol [cytosol] -> 4-Dehydroxytempol [periplasm]

77. 4-Dehydroxytempol diffusion extracellular to periplasm (4DH_TPNOtex)
   4-Dehydroxytempol [extracellular space] <-> 4-Dehydroxytempol [periplasm]

78. 4-OH-midazolam-glucuronide diffusion extracellular to periplasm (4HMDGLUCtex)
   4-OH-midazolam-glucuronide [extracellular space] <-> 4-OH-midazolam-glucuronide [periplasm]

79. Glucuronate transport in via proton symport 4-OH-midazolam-glucuronide, periplasmatic (4HMDGLUCt2pp)
   4-OH-midazolam-glucuronide [periplasm] + proton [periplasm] -> 4-OH-midazolam-glucuronide [cytosol] + proton [cytosol]

80. beta-glucuronidase reaction product export 4-OH-midazolam, periplasmatic (4OHMDZtepp)
   4-OH-midazolam [cytosol] -> 4-OH-midazolam [periplasm]

81. 4-OH-midazolam diffusion extracellular to periplasm (4OHMDZtex)
   4-OH-midazolam [extracellular space] <-> 4-OH-midazolam [periplasm]

82. 4-Hydroxydiclofenac Glucuronide diffusion extracellular to periplasm (4OH_DCF_GLCtex)
   4-Hydroxydiclofenac Glucuronide [extracellular space] <-> 4-Hydroxydiclofenac Glucuronide [periplasm]

83. Glucuronate transport in via proton symport 4-Hydroxydiclofenac Glucuronide, periplasmatic (4OH_DCF_GLCt2pp)
   4-Hydroxydiclofenac Glucuronide [periplasm] + proton [periplasm] -> 4-Hydroxydiclofenac Glucuronide [cytosol] + proton [cytosol]

84. beta-glucuronidase reaction product export 4-Hydroxydiclofenac, periplasmatic (4OH_DCFtepp)
   4-Hydroxydiclofenac [cytosol] -> 4-Hydroxydiclofenac [periplasm]

85. 4-Hydroxydiclofenac diffusion extracellular to periplasm (4OH_DCFtex)
   4-Hydroxydiclofenac [extracellular space] <-> 4-Hydroxydiclofenac [periplasm]

86. 4-Hydroxybenzyl Ketoprofen Glucuronide diffusion extracellular to periplasm (4OH_KP_GLCtex)
   4-Hydroxybenzyl Ketoprofen Glucuronide [extracellular space] <-> 4-Hydroxybenzyl Ketoprofen Glucuronide [periplasm]

87. Glucuronate transport in via proton symport 4-Hydroxybenzyl Ketoprofen Glucuronide, periplasmatic (4OH_KP_GLCt2pp)
   4-Hydroxybenzyl Ketoprofen Glucuronide [periplasm] + proton [periplasm] -> 4-Hydroxybenzyl Ketoprofen Glucuronide [cytosol] + proton [cytosol]

88. beta-glucuronidase reaction product export 4-Hydroxybenzyl Ketoprofen, periplasmatic (4OH_KPtepp)
   4-Hydroxybenzyl Ketoprofen [cytosol] -> 4-Hydroxybenzyl Ketoprofen [periplasm]

89. 4-Hydroxybenzyl Ketoprofen diffusion extracellular to periplasm (4OH_KPtex)
   4-Hydroxybenzyl Ketoprofen [extracellular space] <-> 4-Hydroxybenzyl Ketoprofen [periplasm]

90. 4-Hydroxy Levamisole Glucuronide diffusion extracellular to periplasm (4OH_LEVOLE_GLCtex)
   4-Hydroxy Levamisole Glucuronide [extracellular space] <-> 4-Hydroxy Levamisole Glucuronide [periplasm]

91. Glucuronate transport in via proton symport 4-Hydroxy Levamisole Glucuronide, periplasmatic (4OH_LEVOLE_GLCt2pp)
   4-Hydroxy Levamisole Glucuronide [periplasm] + proton [periplasm] -> 4-Hydroxy Levamisole Glucuronide [cytosol] + proton [cytosol]

92. beta-glucuronidase reaction product export 4-Hydroxy Levamisole (M1), periplasmatic (4OH_LEVOLEtepp)
   4-Hydroxy Levamisole (M1) [cytosol] -> 4-Hydroxy Levamisole (M1) [periplasm]

93. 4-Hydroxy Levamisole (M1) diffusion extracellular to periplasm (4OH_LEVOLEtex)
   4-Hydroxy Levamisole (M1) [extracellular space] <-> 4-Hydroxy Levamisole (M1) [periplasm]

94. 4-Hydroxymethamphetamine Glucuronide diffusion extracellular to periplasm (4OH_METH_GLCtex)
   4-Hydroxymethamphetamine Glucuronide [extracellular space] <-> 4-Hydroxymethamphetamine Glucuronide [periplasm]

95. Glucuronate transport in via proton symport 4-Hydroxymethamphetamine Glucuronide, periplasmatic (4OH_METH_GLCt2pp)
   4-Hydroxymethamphetamine Glucuronide [periplasm] + proton [periplasm] -> 4-Hydroxymethamphetamine Glucuronide [cytosol] + proton [cytosol]

96. beta-glucuronidase reaction product export 4-Hydroxymethamphetamine, periplasmatic (4OH_METHtepp)
   4-Hydroxymethamphetamine [cytosol] -> 4-Hydroxymethamphetamine [periplasm]

97. 4-Hydroxymethamphetamine diffusion extracellular to periplasm (4OH_METHtex)
   4-Hydroxymethamphetamine [extracellular space] <-> 4-Hydroxymethamphetamine [periplasm]

98. 4-Hydroxypropranolol Glucuronide diffusion extracellular to periplasm (4OH_PROPL_GLCtex)
   4-Hydroxypropranolol Glucuronide [extracellular space] <-> 4-Hydroxypropranolol Glucuronide [periplasm]

99. Glucuronate transport in via proton symport 4-Hydroxypropranolol Glucuronide, periplasmatic (4OH_PROPL_GLCt2pp)
   4-Hydroxypropranolol Glucuronide [periplasm] + proton [periplasm] -> 4-Hydroxypropranolol Glucuronide [cytosol] + proton [cytosol]

100. beta-glucuronidase reaction product export 4-Hydroxypropanolol, periplasmatic (4OH_PROPLtepp)
   4-Hydroxypropanolol [cytosol] -> 4-Hydroxypropanolol [periplasm]

101. 4-Hydroxypropanolol diffusion extracellular to periplasm (4OH_PROPLtex)
   4-Hydroxypropanolol [extracellular space] <-> 4-Hydroxypropanolol [periplasm]

102. 4-Hydroxy Triazolam Glucuronide diffusion extracellular to periplasm (4OH_TRZ_GLCtex)
   4-Hydroxy Triazolam Glucuronide [extracellular space] <-> 4-Hydroxy Triazolam Glucuronide [periplasm]

103. Glucuronate transport in via proton symport 4-Hydroxy Triazolam Glucuronide, periplasmatic (4OH_TRZ_GLCt2pp)
   4-Hydroxy Triazolam Glucuronide [periplasm] + proton [periplasm] -> 4-Hydroxy Triazolam Glucuronide [cytosol] + proton [cytosol]

104. beta-glucuronidase reaction product export 4-Hydroxytriazolam, periplasmatic (4OH_TRZtepp)
   4-Hydroxytriazolam [cytosol] -> 4-Hydroxytriazolam [periplasm]

105. 4-Hydroxytriazolam diffusion extracellular to periplasm (4OH_TRZtex)
   4-Hydroxytriazolam [extracellular space] <-> 4-Hydroxytriazolam [periplasm]

106. 4-Hydroxyvoriconazole Glucuronide diffusion extracellular to periplasm (4OH_VCZ_GLCtex)
   4-Hydroxyvoriconazole Glucuronide [extracellular space] <-> 4-Hydroxyvoriconazole Glucuronide [periplasm]

107. Glucuronate transport in via proton symport 4-Hydroxyvoriconazole Glucuronide, periplasmatic (4OH_VCZ_GLCt2pp)
   4-Hydroxyvoriconazole Glucuronide [periplasm] + proton [periplasm] -> 4-Hydroxyvoriconazole Glucuronide [cytosol] + proton [cytosol]

108. beta-glucuronidase reaction product export 4-Hydroxyvoriconazole, periplasmatic (4OH_VCZtepp)
   4-Hydroxyvoriconazole [cytosol] -> 4-Hydroxyvoriconazole [periplasm]

109. 4-Hydroxyvoriconazole diffusion extracellular to periplasm (4OH_VCZtex)
   4-Hydroxyvoriconazole [extracellular space] <-> 4-Hydroxyvoriconazole [periplasm]

110. 5-aminosalicylic acid (Mesalamine) diffusion extracellular to periplasm (5ASAtex)
   5-Aminosalicylic Acid (Mesalamine) [extracellular space] <-> 5-Aminosalicylic Acid (Mesalamine) [periplasm]

111. 5-aminosalicylic acid permease, periplasmatic (5ASAppp)
   5-Aminosalicylic Acid (Mesalamine) [periplasm] <-> 5-Aminosalicylic Acid (Mesalamine) [cytosol]

112. 5-Fluorouracil diffusion extracellular to periplasm (5FURAtex)
   5-Fluorouracil [extracellular space] <-> 5-Fluorouracil [periplasm]

113. 5-Fluorouracil transport via Faciliated Diffusion, periplasmatic (5FURAtpp)
   5-Fluorouracil [periplasm] <-> 5-Fluorouracil [cytosol]

114. 5-Methyltetrahydrofolate diffusion extracellular to periplasm (5MTHFtex)
   5-Methyltetrahydrofolate [extracellular space] <-> 5-Methyltetrahydrofolate [periplasm]

115. 5-hydroxy-fluvastatin-glucuronide diffusion extracellular to periplasm (5OHFVSGLUtex)
   5-hydroxy-fluvastatin-glucuronide [extracellular space] <-> 5-hydroxy-fluvastatin-glucuronide [periplasm]

116. Glucuronate transport in via proton symport 5-hydroxy-fluvastatin-glucuronide, periplasmatic (5OHFVSGLUt2pp)
   5-hydroxy-fluvastatin-glucuronide [periplasm] + proton [periplasm] -> 5-hydroxy-fluvastatin-glucuronide [cytosol] + proton [cytosol]

117. beta-glucuronidase reaction product export 5-hydroxy-fluvastatin, periplasmatic (5OHFVStepp)
   5-hydroxy-fluvastatin [cytosol] -> 5-hydroxy-fluvastatin [periplasm]

118. 5-hydroxy-fluvastatin diffusion extracellular to periplasm (5OHFVStex)
   5-hydroxy-fluvastatin [extracellular space] <-> 5-hydroxy-fluvastatin [periplasm]

119. 5-Hydroxy-Sulfapyridine-O-Glucuronide diffusion extracellular to periplasm (5OH_SULFP_GLCtex)
   5-Hydroxy-Sulfapyridine-O-Glucuronide [extracellular space] <-> 5-Hydroxy-Sulfapyridine-O-Glucuronide [periplasm]

120. Glucuronate transport in via proton symport 5-Hydroxy-Sulfapyridine-O-Glucuronide, periplasmatic (5OH_SULFP_GLCt2pp)
   5-Hydroxy-Sulfapyridine-O-Glucuronide [periplasm] + proton [periplasm] -> 5-Hydroxy-Sulfapyridine-O-Glucuronide [cytosol] + proton [cytosol]

121. beta-glucuronidase reaction product export 5-Hydroxy-Sulfapyridine, periplasmatic (5OH_SULFPtepp)
   5-Hydroxy-Sulfapyridine [cytosol] -> 5-Hydroxy-Sulfapyridine [periplasm]

122. 5-Hydroxy-Sulfapyridine diffusion extracellular to periplasm (5OH_SULFPtex)
   5-Hydroxy-Sulfapyridine [extracellular space] <-> 5-Hydroxy-Sulfapyridine [periplasm]

123. 6-beta-OH-gliclazide-glucuronide diffusion extracellular to periplasm (6BHGLZGLCtex)
   6-beta-OH-gliclazide-glucuronide [extracellular space] <-> 6-beta-OH-gliclazide-glucuronide [periplasm]

124. Glucuronate transport in via proton symport 6-beta-OH-gliclazide-glucuronide, periplasmatic (6BHGLZGLCt2pp)
   6-beta-OH-gliclazide-glucuronide [periplasm] + proton [periplasm] -> 6-beta-OH-gliclazide-glucuronide [cytosol] + proton [cytosol]

125. beta-glucuronidase reaction product export 6-beta-OH-gliclazide, periplasmatic (6BHGLZtepp)
   6-beta-OH-gliclazide [cytosol] -> 6-beta-OH-gliclazide [periplasm]

126. 6-beta-OH-gliclazide diffusion extracellular to periplasm (6BHGLZtex)
   6-beta-OH-gliclazide [extracellular space] <-> 6-beta-OH-gliclazide [periplasm]

127. 6-hydroxy-fluvastatin-glucuronide diffusion extracellular to periplasm (6OHFVSGLUtex)
   6-hydroxy-fluvastatin-glucuronide [extracellular space] <-> 6-hydroxy-fluvastatin-glucuronide [periplasm]

128. Glucuronate transport in via proton symport 6-hydroxy-fluvastatin-glucuronide, periplasmatic (6OHFVSGLUt2pp)
   6-hydroxy-fluvastatin-glucuronide [periplasm] + proton [periplasm] -> 6-hydroxy-fluvastatin-glucuronide [cytosol] + proton [cytosol]

129. beta-glucuronidase reaction product export 6-hydroxy-fluvastatin, periplasmatic (6OHFVStepp)
   6-hydroxy-fluvastatin [cytosol] -> 6-hydroxy-fluvastatin [periplasm]

130. 6-hydroxy-fluvastatin diffusion extracellular to periplasm (6OHFVStex)
   6-hydroxy-fluvastatin [extracellular space] <-> 6-hydroxy-fluvastatin [periplasm]

131. 7-Aminoclonazepam diffusion extracellular to periplasm (7A_CZPtex)
   7-Aminoclonazepam [extracellular space] <-> 7-Aminoclonazepam [periplasm]

132. 7-beta-OH-gliclazide-glucuronide diffusion extracellular to periplasm (7BHGLZGLCtex)
   7-beta-OH-gliclazide-glucuronide [extracellular space] <-> 7-beta-OH-gliclazide-glucuronide [periplasm]

133. Glucuronate transport in via proton symport (in),7-beta-OH-gliclazide-glucuronide, periplasmatic (7BHGLZGLCt2pp)
   7-beta-OH-gliclazide-glucuronide [periplasm] + proton [periplasm] -> 7-beta-OH-gliclazide-glucuronide [cytosol] + proton [cytosol]

134. beta-glucuronidase reaction product export,7-beta-OH-gliclazide, periplasmatic (7BHGLZtepp)
   7-beta-OH-gliclazide [cytosol] -> 7-beta-OH-gliclazide [periplasm]

135. 7-beta-OH-gliclazide diffusion extracellular to periplasm (7BHGLZtex)
   7-beta-OH-gliclazide [extracellular space] <-> 7-beta-OH-gliclazide [periplasm]

136. 7-Dehydrochenodeoxycholate diffusion extracellular to periplasm (7DHCDCHOLtex)
   7-Dehydrochenodeoxycholate [extracellular space] <-> 7-Dehydrochenodeoxycholate [periplasm]

137. 3alpha,12alpha-Dihydroxy-7-oxo-5beta-cholanate diffusion extracellular to periplasm (7OCHOLATEtex)
   3alpha,12alpha-Dihydroxy-7-oxo-5beta-cholanate [extracellular space] <-> 3alpha,12alpha-Dihydroxy-7-oxo-5beta-cholanate [periplasm]

138. Bile acid transport, 7-Dehydrocholate, periplasmatic (BIACt4pp)
   3alpha,12alpha-Dihydroxy-7-oxo-5beta-cholanate [periplasm] + proton [periplasm] <-> 3alpha,12alpha-Dihydroxy-7-oxo-5beta-cholanate [cytosol] + proton [cytosol]

139. 7-hydroxy-Efavirenz Glucuronide diffusion extracellular to periplasm (7OH_EFV_GLCtex)
   7-hydroxy-Efavirenz Glucuronide [extracellular space] <-> 7-hydroxy-Efavirenz Glucuronide [periplasm]

140. Glucuronate transport in via proton symport 7-hydroxy-Efavirenz Glucuronide, periplasmatic (7OH_EFV_GLCt2pp)
   7-hydroxy-Efavirenz Glucuronide [periplasm] + proton [periplasm] -> 7-hydroxy-Efavirenz Glucuronide [cytosol] + proton [cytosol]

141. beta-glucuronidase reaction product export 7-hydroxy-Efavirenz, periplasmatic (7OH_EFVtepp)
   7-hydroxy-Efavirenz [cytosol] -> 7-hydroxy-Efavirenz [periplasm]

142. 7-hydroxy-Efavirenz diffusion extracellular to periplasm (7OH_EFVtex)
   7-hydroxy-Efavirenz [extracellular space] <-> 7-hydroxy-Efavirenz [periplasm]

143. 8,14-Dihydroxyefavirenz Glucuronide diffusion extracellular to periplasm (814DIOH_EFV_GLCtex)
   8,14-Dihydroxyefavirenz Glucuronide [extracellular space] <-> 8,14-Dihydroxyefavirenz Glucuronide [periplasm]

144. Glucuronate transport in via proton symport 8 14-Dihydroxyefavirenz Glucuronide, periplasmatic (814DIOH_EFV_GLCt2pp)
   8,14-Dihydroxyefavirenz Glucuronide [periplasm] + proton [periplasm] -> 8,14-Dihydroxyefavirenz Glucuronide [cytosol] + proton [cytosol]

145. beta-glucuronidase reaction product export 8 14-Dihydroxyefavirenz, periplasmatic (814DIOH_EFVtepp)
   8,14-Dihydroxyefavirenz [cytosol] -> 8,14-Dihydroxyefavirenz [periplasm]

146. 8,14-Dihydroxyefavirenz diffusion extracellular to periplasm (814DIOH_EFVtex)
   8,14-Dihydroxyefavirenz [extracellular space] <-> 8,14-Dihydroxyefavirenz [periplasm]

147. 8-hydroxy-Efavirenz Glucuronide diffusion extracellular to periplasm (8OH_EFV_GLCtex)
   8-hydroxy-Efavirenz Glucuronide [extracellular space] <-> 8-hydroxy-Efavirenz Glucuronide [periplasm]

148. Glucuronate transport in via proton symport 8-hydroxy-Efavirenz Glucuronide, periplasmatic (8OH_EFV_GLCt2pp)
   8-hydroxy-Efavirenz Glucuronide [periplasm] + proton [periplasm] -> 8-hydroxy-Efavirenz Glucuronide [cytosol] + proton [cytosol]

149. beta-glucuronidase reaction product export 8-hydroxy-Efavirenz, periplasmatic (8OH_EFVtepp)
   8-hydroxy-Efavirenz [cytosol] -> 8-hydroxy-Efavirenz [periplasm]

150. 8-hydroxy-Efavirenz diffusion extracellular to periplasm (8OH_EFVtex)
   8-hydroxy-Efavirenz [extracellular space] <-> 8-hydroxy-Efavirenz [periplasm]

151. N-Acetyl-5-Aminosalicylic Acid permease, periplasmatic (AC5ASAppp)
   N-Acetyl-5-Aminosalicylic Acid [cytosol] <-> N-Acetyl-5-Aminosalicylic Acid [periplasm]

152. N-Acetyl-5-Aminosalicylic Acid diffusion extracellular to periplasm (AC5ASAtex)
   N-Acetyl-5-Aminosalicylic Acid [extracellular space] <-> N-Acetyl-5-Aminosalicylic Acid [periplasm]

153. acetoacetate diffusion extracellular to periplasm (ACACtex)
   Acetoacetate [extracellular space] <-> Acetoacetate [periplasm]

154. Acetoacetate Transport via Proton Symport, periplasmatic (ACACt2pp)
   Acetoacetate [periplasm] + proton [periplasm] <-> Acetoacetate [cytosol] + proton [cytosol]

155. acetaldehyde diffusion extracellular to periplasm (ACALDtex)
   Acetaldehyde [extracellular space] <-> Acetaldehyde [periplasm]

156. Acetaldehyde Reversible Transport, periplasmatic (ACALDtpp)
   Acetaldehyde [periplasm] <-> Acetaldehyde [cytosol]

157. N-acetyl-D-glucosamine diffusion extracellular to periplasm (ACGAMtex)
   N-acetyl-D-glucosamine [extracellular space] <-> N-acetyl-D-glucosamine [periplasm]

158. N-Acetyl-D-glucosamine transport via PEP:Pyr PTS, periplasmatic (ACGAptspp)
   N-acetyl-D-glucosamine [periplasm] + Phosphoenolpyruvate [cytosol] -> N-acetyl-D-glucosamine 6-phosphate(2-) [cytosol] + Pyruvate [cytosol]

159. N-Acetylisoniazid permease, periplasmatic (ACISNZDppp)
   N-Acetylisoniazid [cytosol] <-> N-Acetylisoniazid [periplasm]

160. N-Acetylisoniazid diffusion extracellular to periplasm (ACISNZDtex)
   N-Acetylisoniazid [extracellular space] <-> N-Acetylisoniazid [periplasm]

161. Acetaminophen glucuronide diffusion extracellular to periplasm (ACMPGLUtex)
   Acetaminophen glucuronide [extracellular space] <-> Acetaminophen glucuronide [periplasm]

162. Glucuronate transport in via proton symport Acetaminophen glucuronide, periplasmatic (ACMPGLUt2pp)
   Acetaminophen glucuronide [periplasm] + proton [periplasm] -> Acetaminophen glucuronide [cytosol] + proton [cytosol]

163. Acetaminophen Glucuronide diffusion extracellular to periplasm (ACMP_GLCtex)
   Acetaminophen Glucuronide [extracellular space] <-> Acetaminophen Glucuronide [periplasm]

164. Glucuronate transport in via proton symport Acetaminophen Glucuronide, periplasmatic (ACMP_GLCt2pp)
   Acetaminophen Glucuronide [periplasm] + proton [periplasm] -> Acetaminophen Glucuronide [cytosol] + proton [cytosol]

165. beta-glucuronidase reaction product export Acetaminophen, periplasmatic (ACMPtepp)
   acetaminophen/ paracetamol [cytosol] -> acetaminophen/ paracetamol [periplasm]

166. acetaminophen/ paracetamol diffusion extracellular to periplasm (ACMPtex)
   acetaminophen/ paracetamol [extracellular space] <-> acetaminophen/ paracetamol [periplasm]

167. Acetyl 4-Aminobenzoylglycine Glucuronide diffusion extracellular to periplasm (AC_AMN_B_GLY_GLCtex)
   Acetyl 4-Aminobenzoylglycine Glucuronide [extracellular space] <-> Acetyl 4-Aminobenzoylglycine Glucuronide [periplasm]

168. Glucuronate transport in via proton symport Acetyl 4-Aminobenzoylglycine Glucuronide, periplasmatic (AC_AMN_B_GLY_GLCt2pp)
   Acetyl 4-Aminobenzoylglycine Glucuronide [periplasm] + proton [periplasm] -> Acetyl 4-Aminobenzoylglycine Glucuronide [cytosol] + proton [cytosol]

169. beta-glucuronidase reaction product export Acetyl 4-Aminobenzoylglycine, periplasmatic (AC_AMN_B_GLYtepp)
   Acetyl 4-Aminobenzoylglycine [cytosol] -> Acetyl 4-Aminobenzoylglycine [periplasm]

170. Acetyl 4-Aminobenzoylglycine diffusion extracellular to periplasm (AC_AMN_B_GLYtex)
   Acetyl 4-Aminobenzoylglycine [extracellular space] <-> Acetyl 4-Aminobenzoylglycine [periplasm]

171. acetate diffusion extracellular to periplasm (ACtex)
   Acetate [extracellular space] <-> Acetate [periplasm]

172. acetate transporter, periplasmatic (ACtrpp)
   Acetate [periplasm] <-> Acetate [cytosol]

173. Adenosine diffusion extracellular to periplasm (ADNtex)
   Adenosine [extracellular space] <-> Adenosine [periplasm]

174. Adenosine Transport Cnt3, periplasmatic (ADNCNT3tcpp)
   Adenosine [periplasm] + proton [periplasm] <-> Adenosine [cytosol] + proton [cytosol]

175. Adenosylcobalamin diffusion extracellular to periplasm (ADOCBLtex)
   Adenosylcobalamin [extracellular space] <-> Adenosylcobalamin [periplasm]

176. Adenosylcobalamin transport via ABC system, periplasmatic (ADOCBLabcpp)
   Adenosylcobalamin [periplasm] + ATP [cytosol] + Water [cytosol] -> Adenosylcobalamin [cytosol] + ADP [cytosol] + proton [cytosol] + hydrogenphosphate [cytosol]